One subsystem of Bordetella_SEED_model (cristalzucsd/Achromobacter_xylosoxidans), a genome-scale metabolic model of Achromobacter: 3 reactions and 4 genes.
The model file names no subsystems; reactions are grouped by the subsystem or pathway that their identifiers have in BiGG, VMH, KEGG or MetaCyc, so a group may be only a fragment of its pathway.

reaction | equation | compartment | EC | gene rule | PMID
trans 2 Methyl 5 isopropylhexa 2 5 dienal dehydrogenase | H2O + NAD + trans-2-Methyl-5-isopropylhexa-2,5-dienal <=> 2 H+ + NADH + trans-2-Methyl-5-isopropylhexa-2,5-dienoic acid | cytosol_0 | 1.2.1.- | fig or 222.273.peg.2160 | -
cis 2 Methyl 5 isopropylhexa 2 5 dienal dehydrogenase | H2O + NAD + cis-2-Methyl-5-isopropylhexa-2,5-dienal <=> 2 H+ + NADH + cis-2-Methyl-5-isopropylhexa-2,5-dienoic acid | cytosol_0 | 1.2.1.- | fig or 222.273.peg.2160 | -
3 Isopropylbut 3 enoyl CoA thioesterase | H2O + 3-Isopropylbut-3-enoyl-CoA <=> 2 H+ + CoA + 3-Isopropylbut-3-enoic acid | cytosol_0 | 3.1.2.- | fig or 222.273.peg.249 or fig or 222.273.peg.248 | -

Subsystem: Limonene and pinene degradation